Pathway: Biosynthesis of amino acids - Desulfobulbus propionicus
KEGG pathway dpr01230
Organism: Desulfobulbus propionicus (Prokaryotes > Bacteria > Thermodesulfobacteriota > Desulfobulbus)
Derived from the reference map by orthology, which does not show that the pathway is active here.
Class: Pathway map

Valine/isoleucine biosynthesis, pyruvate => valine / 2-oxobutanoate => isoleucine (module M00019, complete in this genome):
(1) Pyruvate => (S)-2-Acetolactate. (S)-2-Acetolactate + CO2 <=> 2 Pyruvate (R00226, EC 2.2.1.6). Catalysed by acetolactate synthase I/II/III large subunit: Despr_0441, Despr_1394, Despr_2534; acetolactate synthase I/III small subunit: Despr_0442, Despr_2535.
(2) (S)-2-Acetolactate <=> 3-Hydroxy-3-methyl-2-oxobutanoic acid (R05071, EC 1.1.1.86). Catalysed by ketol-acid reductoisomerase: Despr_3279.
(3) 3-Hydroxy-3-methyl-2-oxobutanoic acid => (R)-2,3-Dihydroxy-3-methylbutanoate. (R)-2,3-Dihydroxy-3-methylbutanoate + NADP+ <=> 3-Hydroxy-3-methyl-2-oxobutanoic acid + NADPH + H+ (R04440, EC 1.1.1.86). Catalysed by ketol-acid reductoisomerase: Despr_3279.
* Alternative to steps 2-3: (S)-2-Acetolactate => (R)-2,3-Dihydroxy-3-methylbutanoate. (R)-2,3-Dihydroxy-3-methylbutanoate + NADP+ <=> (S)-2-Acetolactate + NADPH + H+ (R04439, EC 1.1.1.86). Catalysed by ketol-acid reductoisomerase: Despr_3279.
(4) (R)-2,3-Dihydroxy-3-methylbutanoate => 3-Methyl-2-oxobutanoic acid. (R)-2,3-Dihydroxy-3-methylbutanoate <=> 3-Methyl-2-oxobutanoic acid + H2O (R04441, EC 4.2.1.9). Catalysed by dihydroxy-acid dehydratase: Despr_0038.
(5) 3-Methyl-2-oxobutanoic acid <=> L-Valine. L-Valine + 2-Oxoglutarate <=> 3-Methyl-2-oxobutanoic acid + L-Glutamate (R01214, EC 2.6.1.42). Catalysed by branched-chain amino acid aminotransferase: Despr_2691.
(6) New starting compound: 2-Oxobutanoate => (S)-2-Aceto-2-hydroxybutanoate. Pyruvate + 2-Oxobutanoate <=> (S)-2-Aceto-2-hydroxybutanoate + CO2 (R08648, EC 2.2.1.6). Catalysed by acetolactate synthase I/II/III large subunit: Despr_0441, Despr_1394, Despr_2534; acetolactate synthase I/III small subunit: Despr_0442, Despr_2535.
(7) (S)-2-Aceto-2-hydroxybutanoate <=> (R)-3-Hydroxy-3-methyl-2-oxopentanoate (R05069, EC 1.1.1.86). Catalysed by ketol-acid reductoisomerase: Despr_3279.
(8) (R)-3-Hydroxy-3-methyl-2-oxopentanoate => (R)-2,3-Dihydroxy-3-methylpentanoate. (R)-2,3-Dihydroxy-3-methylpentanoate + NADP+ <=> (R)-3-Hydroxy-3-methyl-2-oxopentanoate + NADPH + H+ (R05068, EC 1.1.1.86). Catalysed by ketol-acid reductoisomerase: Despr_3279.
(9) (R)-2,3-Dihydroxy-3-methylpentanoate => (S)-3-Methyl-2-oxopentanoic acid. (R)-2,3-Dihydroxy-3-methylpentanoate <=> (S)-3-Methyl-2-oxopentanoic acid + H2O (R05070, EC 4.2.1.9). Catalysed by dihydroxy-acid dehydratase: Despr_0038.
(10) (S)-3-Methyl-2-oxopentanoic acid <=> L-Isoleucine. L-Isoleucine + 2-Oxoglutarate <=> (S)-3-Methyl-2-oxopentanoic acid + L-Glutamate (R02199, EC 2.6.1.42). Catalysed by branched-chain amino acid aminotransferase: Despr_2691.

Lysine biosynthesis, DAP aminotransferase pathway, aspartate => lysine (module M00527, complete in this genome):
(1) L-Aspartate => 4-Phospho-L-aspartate. ATP + L-Aspartate <=> ADP + 4-Phospho-L-aspartate (R00480, EC 2.7.2.4). Catalysed by aspartate kinase: Despr_1775.
(2) 4-Phospho-L-aspartate => L-Aspartate 4-semialdehyde. L-Aspartate 4-semialdehyde + Orthophosphate + NADP+ <=> 4-Phospho-L-aspartate + NADPH + H+ (R02291, EC 1.2.1.11). Catalysed by aspartate-semialdehyde dehydrogenase: Despr_0911.
(3) L-Aspartate 4-semialdehyde => (2S,4S)-4-Hydroxy-2,3,4,5-tetrahydrodipicolinate. L-Aspartate 4-semialdehyde + Pyruvate <=> (2S,4S)-4-Hydroxy-2,3,4,5-tetrahydrodipicolinate + H2O (R10147, EC 4.3.3.7). Catalysed by 4-hydroxy-tetrahydrodipicolinate synthase: Despr_0522.
(4) (2S,4S)-4-Hydroxy-2,3,4,5-tetrahydrodipicolinate => 2,3,4,5-Tetrahydrodipicolinate. 2,3,4,5-Tetrahydrodipicolinate + NAD+ + H2O <=> (2S,4S)-4-Hydroxy-2,3,4,5-tetrahydrodipicolinate + NADH + H+ (R04198, EC 1.17.1.8). Catalysed by 4-hydroxy-tetrahydrodipicolinate reductase: Despr_0523. Alternatively: 2,3,4,5-Tetrahydrodipicolinate + NADP+ + H2O <=> (2S,4S)-4-Hydroxy-2,3,4,5-tetrahydrodipicolinate + NADPH + H+ (R04199, EC 1.17.1.8). Catalysed by 4-hydroxy-tetrahydrodipicolinate reductase: Despr_0523.
(5) 2,3,4,5-Tetrahydrodipicolinate => LL-2,6-Diaminoheptanedioate. LL-2,6-Diaminoheptanedioate + 2-Oxoglutarate <=> 2,3,4,5-Tetrahydrodipicolinate + L-Glutamate + H2O (R07613, EC 2.6.1.83). Catalysed by LL-diaminopimelate aminotransferase: Despr_3323.
(6) LL-2,6-Diaminoheptanedioate <=> meso-2,6-Diaminoheptanedioate (R02735, EC 5.1.1.7). Catalysed by diaminopimelate epimerase: Despr_0521.
(7) meso-2,6-Diaminoheptanedioate => L-Lysine. meso-2,6-Diaminoheptanedioate <=> L-Lysine + CO2 (R00451, EC 4.1.1.20). Catalysed by diaminopimelate decarboxylase: Despr_2289, Despr_2324.

Shikimate pathway, phosphoenolpyruvate + erythrose-4P => chorismate (module M00022, complete in this genome):
(1) Phosphoenolpyruvate + D-Erythrose 4-phosphate => 2-Dehydro-3-deoxy-D-arabino-heptonate 7-phosphate. Phosphoenolpyruvate + D-Erythrose 4-phosphate + H2O <=> 2-Dehydro-3-deoxy-D-arabino-heptonate 7-phosphate + Orthophosphate (R01826, EC 2.5.1.54). Catalysed by 3-deoxy-7-phosphoheptulonate synthase: Despr_0509.
(2) 2-Dehydro-3-deoxy-D-arabino-heptonate 7-phosphate => 3-Dehydroquinate. 2-Dehydro-3-deoxy-D-arabino-heptonate 7-phosphate <=> 3-Dehydroquinate + Orthophosphate (R03083, EC 4.2.3.4). Catalysed by 3-dehydroquinate synthase: Despr_1374.
(3) 3-Dehydroquinate => 3-Dehydroshikimate. 3-Dehydroquinate <=> 3-Dehydroshikimate + H2O (R03084, EC 4.2.1.10). Catalysed by 3-dehydroquinate dehydratase I: Despr_0291.
(4) 3-Dehydroshikimate => Shikimate. Shikimate + NADP+ <=> 3-Dehydroshikimate + NADPH + H+ (R02413, EC 1.1.1.25). Catalysed by shikimate dehydrogenase: Despr_0290.
(5) Shikimate => Shikimate 3-phosphate. ATP + Shikimate <=> ADP + Shikimate 3-phosphate (R02412, EC 2.7.1.71). Catalysed by shikimate kinase: Despr_1122, Despr_2974.
(6) Shikimate 3-phosphate => 5-O-(1-Carboxyvinyl)-3-phosphoshikimate. Phosphoenolpyruvate + Shikimate 3-phosphate <=> Orthophosphate + 5-O-(1-Carboxyvinyl)-3-phosphoshikimate (R03460, EC 2.5.1.19). Catalysed by 3-phosphoshikimate 1-carboxyvinyltransferase: Despr_0289.
(7) 5-O-(1-Carboxyvinyl)-3-phosphoshikimate => Chorismate. 5-O-(1-Carboxyvinyl)-3-phosphoshikimate <=> Chorismate + Orthophosphate (R01714, EC 4.2.3.5). Catalysed by chorismate synthase: Despr_0722.

Tryptophan biosynthesis, chorismate => tryptophan (module M00023, complete in this genome):
(1) Chorismate => Anthranilate. Chorismate + Ammonia <=> Anthranilate + Pyruvate + H2O (R00985, EC 4.1.3.27). Catalysed by anthranilate synthase component I: Despr_1408; anthranilate synthase component II: Despr_1407. Alternatively: Chorismate + L-Glutamine <=> Anthranilate + Pyruvate + L-Glutamate (R00986, EC 4.1.3.27). Catalysed by anthranilate synthase component I: Despr_1408; anthranilate synthase component II: Despr_1407.
(2) Anthranilate => N-(5-Phospho-D-ribosyl)anthranilate. N-(5-Phospho-D-ribosyl)anthranilate + Diphosphate <=> Anthranilate + 5-Phospho-alpha-D-ribose 1-diphosphate (R01073, EC 2.4.2.18). Catalysed by anthranilate phosphoribosyltransferase: Despr_1406.
(3) N-(5-Phospho-D-ribosyl)anthranilate <=> 1-(2-Carboxyphenylamino)-1-deoxy-D-ribulose 5-phosphate (R03509, EC 5.3.1.24). Catalysed by phosphoribosylanthranilate isomerase: Despr_1404.
(4) 1-(2-Carboxyphenylamino)-1-deoxy-D-ribulose 5-phosphate => Indoleglycerol phosphate. 1-(2-Carboxyphenylamino)-1-deoxy-D-ribulose 5-phosphate <=> Indoleglycerol phosphate + CO2 + H2O (R03508, EC 4.1.1.48). Catalysed by indole-3-glycerol phosphate synthase: Despr_1405.
(5) Indoleglycerol phosphate => L-Tryptophan. L-Serine + Indoleglycerol phosphate <=> L-Tryptophan + D-Glyceraldehyde 3-phosphate + H2O (R02722, EC 4.2.1.20). Catalysed by tryptophan synthase alpha chain: Despr_2345; tryptophan synthase beta chain: Despr_2346; tryptophan synthase beta chain: Despr_2376.

Glycolysis, core module involving three-carbon compounds (module M00002, complete in this genome):
(1) Glycerone phosphate <=> D-Glyceraldehyde 3-phosphate. D-Glyceraldehyde 3-phosphate <=> Glycerone phosphate (R01015, EC 5.3.1.1). Catalysed by triosephosphate isomerase (TIM): Despr_0319, Despr_3149.
(2) D-Glyceraldehyde 3-phosphate <=> 3-Phospho-D-glyceroyl phosphate. D-Glyceraldehyde 3-phosphate + Orthophosphate + NAD+ <=> 3-Phospho-D-glyceroyl phosphate + NADH + H+ (R01061, EC 1.2.1.12). Catalysed by glyceraldehyde 3-phosphate dehydrogenase (phosphorylating): Despr_2977, Despr_3152.
(3) 3-Phospho-D-glyceroyl phosphate <=> 3-Phospho-D-glycerate. ATP + 3-Phospho-D-glycerate <=> ADP + 3-Phospho-D-glyceroyl phosphate (R01512, EC 2.7.2.3). Catalysed by phosphoglycerate kinase: Despr_3150.
(4) 3-Phospho-D-glycerate <=> 2-Phospho-D-glycerate. 2-Phospho-D-glycerate <=> 3-Phospho-D-glycerate (R01518, EC 5.4.2.12). Catalysed by 2,3-bisphosphoglycerate-independent phosphoglycerate mutase: Despr_0889; 2,3-bisphosphoglycerate-independent phosphoglycerate mutase: Despr_2570.
(5) 2-Phospho-D-glycerate <=> Phosphoenolpyruvate. 2-Phospho-D-glycerate <=> Phosphoenolpyruvate + H2O (R00658, EC 4.2.1.11). Catalysed by enolase 1/2/3: Despr_2198.
(6) Phosphoenolpyruvate => Pyruvate. ATP + Pyruvate <=> ADP + Phosphoenolpyruvate (R00200, EC 2.7.1.40). Catalysed by pyruvate kinase: Despr_2980, Despr_3256.

Ornithine biosynthesis, glutamate => ornithine (module M00028, complete in this genome):
(1) L-Glutamate => N-Acetyl-L-glutamate. Acetyl-CoA + L-Glutamate <=> CoA + N-Acetyl-L-glutamate (R00259, EC 2.3.1.1). Catalysed by amino-acid N-acetyltransferase: Despr_1942; glutamate N-acetyltransferase / amino-acid N-acetyltransferase: N-acetylglutamate synthase (Despr_1673).
(2) N-Acetyl-L-glutamate => N-Acetyl-L-glutamate 5-phosphate. ATP + N-Acetyl-L-glutamate <=> ADP + N-Acetyl-L-glutamate 5-phosphate (R02649, EC 2.7.2.8). Catalysed by acetylglutamate kinase: Despr_0514.
(3) N-Acetyl-L-glutamate 5-phosphate => N-Acetyl-L-glutamate 5-semialdehyde. N-Acetyl-L-glutamate 5-semialdehyde + Orthophosphate + NADP+ <=> N-Acetyl-L-glutamate 5-phosphate + NADPH + H+ (R03443, EC 1.2.1.38). Catalysed by N-acetyl-gamma-glutamyl-phosphate reductase: Despr_0946.
(4) N-Acetyl-L-glutamate 5-semialdehyde => N-Acetylornithine. N-Acetylornithine + 2-Oxoglutarate <=> N-Acetyl-L-glutamate 5-semialdehyde + L-Glutamate (R02283, EC 2.6.1.11). Catalysed by acetylornithine/N-succinyldiaminopimelate aminotransferase: Despr_0515.
(5) N-Acetylornithine => L-Ornithine. N-Acetylornithine + L-Glutamate <=> L-Ornithine + N-Acetyl-L-glutamate (R02282, EC 2.3.1.35). Catalysed by glutamate N-acetyltransferase / amino-acid N-acetyltransferase: N-acetylglutamate synthase.

Citrate cycle, first carbon oxidation, oxaloacetate => 2-oxoglutarate (module M00010, complete in this genome):
(1) Oxaloacetate + Acetyl-CoA => Citrate. Citrate + CoA <=> Acetyl-CoA + H2O + Oxaloacetate (R00351, EC 2.3.3.1, 2.3.3.5). Catalysed by citrate synthase: Despr_0744; 2-methylcitrate synthase: Despr_0281, Despr_1504.
(2) Citrate => Isocitrate. Citrate <=> cis-Aconitate + H2O (R01325, EC 4.2.1.3). Catalysed by aconitate hydratase 2 / 2-methylisocitrate dehydratase: Despr_0287; aconitate hydratase A / 2-methylisocitrate dehydratase: Despr_3244. Then: Isocitrate <=> cis-Aconitate + H2O (R01900, EC 4.2.1.3). Catalysed by aconitate hydratase 2 / 2-methylisocitrate dehydratase: Despr_0287; aconitate hydratase A / 2-methylisocitrate dehydratase: Despr_3244. Alternatively: Citrate <=> Isocitrate (R01324, EC 4.2.1.3). Catalysed by aconitate hydratase 2 / 2-methylisocitrate dehydratase: Despr_0287; aconitate hydratase A / 2-methylisocitrate dehydratase: Despr_3244.
(3) Isocitrate => 2-Oxoglutarate. Isocitrate + NADP+ <=> Oxalosuccinate + NADPH + H+ (R01899, EC 1.1.1.42). Catalysed by isocitrate dehydrogenase: Despr_0574. Then: Oxalosuccinate <=> 2-Oxoglutarate + CO2 (R00268, EC 1.1.1.42). Catalysed by isocitrate dehydrogenase: Despr_0574. Alternatively: Isocitrate + NADP+ <=> 2-Oxoglutarate + CO2 + NADPH + H+ (R00267, EC 1.1.1.42). Catalysed by isocitrate dehydrogenase: Despr_0574.

Proline biosynthesis, glutamate => proline (module M00015, complete in this genome):
(1) L-Glutamate => L-Glutamyl 5-phosphate. ATP + L-Glutamate <=> ADP + L-Glutamyl 5-phosphate (R00239, EC 2.7.2.11). Catalysed by glutamate 5-kinase: Despr_1085.
(2) L-Glutamyl 5-phosphate => L-Glutamate 5-semialdehyde. L-Glutamate 5-semialdehyde + Orthophosphate + NADP+ <=> L-Glutamyl 5-phosphate + NADPH + H+ (R03313, EC 1.2.1.41). Catalysed by glutamate-5-semialdehyde dehydrogenase: Despr_1086.
(3) L-Glutamate 5-semialdehyde => (S)-1-Pyrroline-5-carboxylate. L-Glutamate 5-semialdehyde <=> (S)-1-Pyrroline-5-carboxylate + H2O (R03314). Non-enzymatic.
(4) (S)-1-Pyrroline-5-carboxylate => L-Proline. L-Proline + NADP+ <=> (S)-1-Pyrroline-5-carboxylate + NADPH + H+ (R01251, EC 1.5.1.2). Catalysed by pyrroline-5-carboxylate reductase: Despr_1586.

Arginine biosynthesis, ornithine => arginine (module M00844, complete in this genome):
(1) Carbamoyl phosphate + L-Ornithine => L-Citrulline. Carbamoyl phosphate + L-Ornithine <=> Orthophosphate + L-Citrulline (R01398, EC 2.1.3.3). Catalysed by ornithine carbamoyltransferase: Despr_0517.
(2) L-Citrulline + L-Aspartate => N-(L-Arginino)succinate. ATP + L-Citrulline + L-Aspartate <=> AMP + Diphosphate + N-(L-Arginino)succinate (R01954, EC 6.3.4.5). Catalysed by argininosuccinate synthase: Despr_0518.
(3) N-(L-Arginino)succinate => L-Arginine + Fumarate. N-(L-Arginino)succinate <=> Fumarate + L-Arginine (R01086, EC 4.3.2.1). Catalysed by argininosuccinate lyase: Despr_0519.

Cysteine biosynthesis, serine => cysteine (module M00021, complete in this genome):
(1) L-Serine => O-Acetyl-L-serine. L-Serine + Acetyl-CoA <=> O-Acetyl-L-serine + CoA (R00586, EC 2.3.1.30). Catalysed by serine O-acetyltransferase: Despr_0335, Despr_2988.
(2) O-Acetyl-L-serine + Hydrogen sulfide => L-Cysteine. O-Acetyl-L-serine + Hydrogen sulfide <=> L-Cysteine + Acetate (R00897, EC 2.5.1.47). Catalysed by cysteine synthase: Despr_2989.

Histidine biosynthesis, PRPP => histidine (module M00026, partly present):
(1) 5-Phospho-alpha-D-ribose 1-diphosphate => 1-(5-Phospho-D-ribosyl)-ATP. 1-(5-Phospho-D-ribosyl)-ATP + Diphosphate <=> ATP + 5-Phospho-alpha-D-ribose 1-diphosphate (R01071, EC 2.4.2.17). Catalysed by ATP phosphoribosyltransferase: Despr_1815.
(2) 1-(5-Phospho-D-ribosyl)-ATP => Phosphoribosyl-AMP. Reaction R04035. No gene is listed for this step.
(3) Phosphoribosyl-AMP => 5-(5-Phospho-D-ribosylaminoformimino)-1-(5-phosphoribosyl)-imidazole-4-carboxamide. Phosphoribosyl-AMP + H2O <=> 5-(5-Phospho-D-ribosylaminoformimino)-1-(5-phosphoribosyl)-imidazole-4-carboxamide (R04037, EC 3.5.4.19). Catalysed by phosphoribosyl-AMP cyclohydrolase: Despr_1816.
(4) 5-(5-Phospho-D-ribosylaminoformimino)-1-(5-phosphoribosyl)-imidazole-4-carboxamide <=> N-(5'-Phospho-D-1'-ribulosylformimino)-5-amino-1-(5''-phospho-D-ribosyl)-4-imidazolecarboxamide (R04640, EC 5.3.1.16). Catalysed by phosphoribosylformimino-5-aminoimidazole carboxamide ribotide isomerase: Despr_0307.
(5) N-(5'-Phospho-D-1'-ribulosylformimino)-5-amino-1-(5''-phospho-D-ribosyl)-4-imidazolecarboxamide => D-erythro-1-(Imidazol-4-yl)glycerol 3-phosphate. N-(5'-Phospho-D-1'-ribulosylformimino)-5-amino-1-(5''-phospho-D-ribosyl)-4-imidazolecarboxamide + L-Glutamine <=> D-erythro-1-(Imidazol-4-yl)glycerol 3-phosphate + 1-(5'-Phosphoribosyl)-5-amino-4-imidazolecarboxamide + L-Glutamate (R04558, EC 4.3.2.10). Catalysed by imidazole glycerol-phosphate synthase: Despr_1027.
(6) D-erythro-1-(Imidazol-4-yl)glycerol 3-phosphate => 3-(Imidazol-4-yl)-2-oxopropyl phosphate. D-erythro-1-(Imidazol-4-yl)glycerol 3-phosphate <=> 3-(Imidazol-4-yl)-2-oxopropyl phosphate + H2O (R03457, EC 4.2.1.19). Catalysed by imidazoleglycerol-phosphate dehydratase: Despr_0949.
(7) 3-(Imidazol-4-yl)-2-oxopropyl phosphate => L-Histidinol phosphate. L-Histidinol phosphate + 2-Oxoglutarate <=> 3-(Imidazol-4-yl)-2-oxopropyl phosphate + L-Glutamate (R03243, EC 2.6.1.9). Catalysed by histidinol-phosphate aminotransferase: Despr_3168, Despr_3306.
(8) L-Histidinol phosphate => L-Histidinol. L-Histidinol phosphate + H2O <=> L-Histidinol + Orthophosphate (R03013, EC 3.1.3.15). Catalysed by histidinol-phosphatase (PHP family): Despr_2561.
(9) L-Histidinol => L-Histidinal. L-Histidinol + NAD+ <=> L-Histidinal + NADH + H+ (R03012, EC 1.1.1.23). Catalysed by histidinol dehydrogenase: Despr_0907.
(10) L-Histidinal => L-Histidine. L-Histidinal + H2O + NAD+ <=> L-Histidine + NADH + H+ (R01163, EC 1.1.1.23). Catalysed by histidinol dehydrogenase: Despr_0907.

Methionine biosynthesis, aspartate => homoserine => methionine (module M00017, partly present):
(1) L-Aspartate => 4-Phospho-L-aspartate. Reaction R00480 (Despr_1775), as in step 1 of module M00527.
(2) 4-Phospho-L-aspartate => L-Aspartate 4-semialdehyde. Reaction R02291 (Despr_0911), as in step 2 of module M00527.
(3) L-Aspartate 4-semialdehyde => L-Homoserine. L-Homoserine + NAD+ <=> L-Aspartate 4-semialdehyde + NADH + H+ (R01773, EC 1.1.1.3). Catalysed by homoserine dehydrogenase: Despr_2571. Alternatively: L-Homoserine + NADP+ <=> L-Aspartate 4-semialdehyde + NADPH + H+ (R01775, EC 1.1.1.3). Catalysed by homoserine dehydrogenase: Despr_2571.
(4) L-Homoserine => O-Succinyl-L-homoserine. Succinyl-CoA + L-Homoserine <=> CoA + O-Succinyl-L-homoserine (R01777, EC 2.3.1.46). Catalysed by homoserine O-acetyltransferase/O-succinyltransferase: Despr_2986.
(5) O-Succinyl-L-homoserine => L-Cystathionine. Reaction R03260. No gene is listed for this step.
(6) From the product of step 3: L-Homoserine => O-Phospho-L-homoserine. Reaction R01771. No gene is listed for this step.
(7) O-Phospho-L-homoserine => L-Cystathionine. Reaction R13363. No gene is listed for this step.
(8) L-Cystathionine => L-Homocysteine. Reaction R01286. No gene is listed for this step.
(9) L-Homocysteine => L-Methionine. 5-Methyltetrahydrofolate + L-Homocysteine <=> Tetrahydrofolate + L-Methionine (R00946, EC 2.1.1.13). Catalysed by 5-methyltetrahydrofolate--homocysteine methyltransferase: Despr_2601, Despr_2602.

Pentose phosphate pathway, non-oxidative phase, fructose-6P => ribose-5P (module M00007, partly present):
(1) D-Fructose 6-phosphate + D-Glyceraldehyde 3-phosphate <=> D-Erythrose 4-phosphate + D-Xylulose 5-phosphate. Reaction R01067. No gene is listed for this step.
(2) D-Erythrose 4-phosphate + D-Fructose 6-phosphate <=> Sedoheptulose 7-phosphate + D-Glyceraldehyde 3-phosphate. Sedoheptulose 7-phosphate + D-Glyceraldehyde 3-phosphate <=> D-Erythrose 4-phosphate + D-Fructose 6-phosphate (R08575, EC 2.2.1.2). Catalysed by transaldolase: Despr_0526.
(3) Sedoheptulose 7-phosphate + D-Glyceraldehyde 3-phosphate <=> D-Ribose 5-phosphate + D-Xylulose 5-phosphate. Reaction R01641. No gene is listed for this step.
(4) D-Xylulose 5-phosphate <=> D-Ribulose 5-phosphate. D-Ribulose 5-phosphate <=> D-Xylulose 5-phosphate (R01529, EC 5.1.3.1). Catalysed by ribulose-phosphate 3-epimerase: Despr_2938.
(5) D-Ribulose 5-phosphate <=> D-Ribose 5-phosphate. D-Ribose 5-phosphate <=> D-Ribulose 5-phosphate (R01056, EC 5.3.1.6). Catalysed by ribose 5-phosphate isomerase B: Despr_2008.

Isoleucine biosynthesis, pyruvate => 2-oxobutanoate (module M00535, partly present):
(1) Pyruvate => (R)-2-Methylmalate. Reaction R07399. No gene is listed for this step.
(2) (R)-2-Methylmalate => 2-Methylmaleate. (R)-2-Methylmalate <=> 2-Methylmaleate + H2O (R03896, EC 4.2.1.35). Catalysed by 3-isopropylmalate/(R)-2-methylmalate dehydratase large subunit: Despr_2367; 3-isopropylmalate/(R)-2-methylmalate dehydratase small subunit: Despr_2368.
(3) 2-Methylmaleate => D-erythro-3-Methylmalate. 2-Methylmaleate + H2O <=> D-erythro-3-Methylmalate (R03898, EC 4.2.1.35). Catalysed by 3-isopropylmalate/(R)-2-methylmalate dehydratase large subunit: Despr_2367; 3-isopropylmalate/(R)-2-methylmalate dehydratase small subunit: Despr_2368.
(4) D-erythro-3-Methylmalate => 2-Oxobutanoate. 2-Oxobutanoate + CO2 + NADH + H+ <=> D-erythro-3-Methylmalate + NAD+ (R00994, EC 1.1.1.85). Catalysed by 3-isopropylmalate dehydrogenase: Despr_0909.

Serine biosynthesis, glycerate-3P => serine (module M00020, partly present):
(1) 3-Phospho-D-glycerate <=> 3-Phosphonooxypyruvate. 3-Phospho-D-glycerate + NAD+ <=> 3-Phosphonooxypyruvate + NADH + H+ (R01513, EC 1.1.1.95). Catalysed by D-3-phosphoglycerate dehydrogenase / 2-oxoglutarate reductase: Despr_0935.
(2) 3-Phosphonooxypyruvate <=> O-Phospho-L-serine. O-Phospho-L-serine + 2-Oxoglutarate <=> 3-Phosphonooxypyruvate + L-Glutamate (R04173, EC 2.6.1.52). Catalysed by phosphoserine aminotransferase: Despr_1773.
(3) O-Phospho-L-serine => L-Serine. Reaction R00582. No gene is listed for this step.

Formaldehyde assimilation, ribulose monophosphate pathway (module M00345, partly present):
(1) D-Ribulose 5-phosphate + Formaldehyde <=> D-arabino-Hex-3-ulose 6-phosphate. Reaction R05338. No gene is listed for this step.
(2) D-arabino-Hex-3-ulose 6-phosphate <=> D-Fructose 6-phosphate. Reaction R05339. No gene is listed for this step.
(3) D-Fructose 6-phosphate <=> D-Fructose 1,6-bisphosphate. ATP + D-Fructose 6-phosphate <=> ADP + D-Fructose 1,6-bisphosphate (R00756, EC 2.7.1.11). Catalysed by ATP-dependent phosphofructokinase / diphosphate-dependent phosphofructokinase: Despr_0612, Despr_2594.
(4) D-Fructose 1,6-bisphosphate <=> D-Glyceraldehyde 3-phosphate. D-Fructose 1,6-bisphosphate <=> Glycerone phosphate + D-Glyceraldehyde 3-phosphate (R01068, EC 4.1.2.13). Catalysed by fructose-bisphosphate aldolase, class II: Despr_0730, Despr_2468.

Further reactions:
* N-Succinyl-2-L-amino-6-oxoheptanedioate => N-Succinyl-LL-2,6-diaminoheptanedioate. N-Succinyl-LL-2,6-diaminoheptanedioate + 2-Oxoglutarate <=> N-Succinyl-2-L-amino-6-oxoheptanedioate + L-Glutamate (R04475, EC 2.6.1.17). Catalysed by acetylornithine/N-succinyldiaminopimelate aminotransferase: Despr_0515.
* L-Methionine => S-Adenosyl-L-methionine. Orthophosphate + Diphosphate + S-Adenosyl-L-methionine <=> ATP + L-Methionine + H2O (R00177, EC 2.5.1.6). Catalysed by S-adenosylmethionine synthetase: Despr_0939.
* O-Phospho-L-homoserine => L-Threonine. O-Phospho-L-homoserine + H2O <=> L-Threonine + Orthophosphate (R01466, EC 4.2.3.1). Catalysed by threonine synthase: Despr_0890.
* Chorismate <=> Prephenate (R01715, EC 5.4.99.5). Catalysed by chorismate mutase / prephenate dehydratase: chorismate mutase (Despr_0992), Despr_2180.
* Prephenate => Phenylpyruvate. Prephenate <=> Phenylpyruvate + H2O + CO2 (R01373, EC 4.2.1.51). Catalysed by chorismate mutase / prephenate dehydratase: chorismate mutase, Despr_2180.
* Phenylpyruvate => L-Phenylalanine. L-Phenylalanine + 2-Oxoglutarate <=> Phenylpyruvate + L-Glutamate (R00694, EC 2.6.1.1, 2.6.1.9). Catalysed by aspartate aminotransferase: Despr_0862; histidinol-phosphate aminotransferase: Despr_3168, Despr_3306; aspartate aminotransferase: Despr_1050.
* 3-(4-Hydroxyphenyl)pyruvate => L-Tyrosine. L-Tyrosine + 2-Oxoglutarate <=> 3-(4-Hydroxyphenyl)pyruvate + L-Glutamate (R00734, EC 2.6.1.1, 2.6.1.9). Catalysed by aspartate aminotransferase: Despr_0862; histidinol-phosphate aminotransferase: Despr_3168, Despr_3306; aspartate aminotransferase: Despr_1050.
* L-Arogenate => L-Phenylalanine. L-Arogenate <=> L-Phenylalanine + H2O + CO2 (R00691, EC 4.2.1.51). Catalysed by chorismate mutase / prephenate dehydratase: chorismate mutase, Despr_2180.
* D-Ribose 5-phosphate => 5-Phospho-alpha-D-ribose 1-diphosphate. ATP + D-Ribose 5-phosphate <=> AMP + 5-Phospho-alpha-D-ribose 1-diphosphate (R01049, EC 2.7.6.1). Catalysed by ribose-phosphate pyrophosphokinase: Despr_0910, Despr_2483.
* 3-Methyl-2-oxobutanoic acid => alpha-Isopropylmalate. alpha-Isopropylmalate + CoA <=> Acetyl-CoA + 3-Methyl-2-oxobutanoic acid + H2O (R01213, EC 2.3.3.13). Catalysed by 2-isopropylmalate synthase: Despr_1776, Despr_2311.
* alpha-Isopropylmalate => (2R,3S)-3-Isopropylmalate. (2R,3S)-3-Isopropylmalate <=> alpha-Isopropylmalate (R10170, EC 4.2.1.33). Catalysed by 3-isopropylmalate/(R)-2-methylmalate dehydratase large subunit: Despr_2367; 3-isopropylmalate/(R)-2-methylmalate dehydratase small subunit: Despr_2368.
* (2R,3S)-3-Isopropylmalate => 4-Methyl-2-oxopentanoate. (2R,3S)-3-Isopropylmalate + NAD+ <=> 4-Methyl-2-oxopentanoate + CO2 + NADH + H+ (R10052, EC 1.1.1.85). Catalysed by 3-isopropylmalate dehydrogenase: Despr_0909.
* L-Aspartate <=> Oxaloacetate. L-Aspartate + 2-Oxoglutarate <=> Oxaloacetate + L-Glutamate (R00355, EC 2.6.1.1). Catalysed by aspartate aminotransferase: Despr_0862; aspartate aminotransferase: Despr_1050.
* L-Aspartate => L-Asparagine. ATP + L-Aspartate + L-Glutamine + H2O <=> AMP + Diphosphate + L-Asparagine + L-Glutamate (R00578, EC 6.3.5.4). Catalysed by asparagine synthase (glutamine-hydrolysing): Despr_0334.
* L-Glutamate => L-Glutamine. ATP + L-Glutamate + Ammonia <=> ADP + Orthophosphate + L-Glutamine (R00253, EC 6.3.1.2). Catalysed by glutamine synthetase: Despr_0373.
* L-Glutamine => L-Glutamate. 2 L-Glutamate + NADP+ <=> L-Glutamine + 2-Oxoglutarate + NADPH + H+ (R00114, EC 1.4.1.13). Catalysed by glutamate synthase (NADPH) large chain: Despr_0896, Despr_2889; glutamate synthase (NADPH) small chain: Despr_1907, Despr_2128, Despr_2888.
* Glycine <=> L-Serine. 5,10-Methylenetetrahydrofolate + Glycine + H2O <=> Tetrahydrofolate + L-Serine (R00945, EC 2.1.2.1). Catalysed by glycine hydroxymethyltransferase: Despr_0877.
* 2-Oxoglutarate <=> L-Glutamate. L-Alanine + 2-Oxoglutarate <=> Pyruvate + L-Glutamate (R00258, EC 2.6.1.2). Catalysed by alanine-synthesizing transaminase: Despr_0922.
* (S)-1-Pyrroline-5-carboxylate => L-Proline. L-Proline + NAD+ <=> (S)-1-Pyrroline-5-carboxylate + NADH + H+ (R01248, EC 1.5.1.2). Catalysed by pyrroline-5-carboxylate reductase: Despr_1586.
* O-Phospho-L-serine => L-Cysteine. O-Phospho-L-serine + Hydrogen sulfide <=> L-Cysteine + Orthophosphate (R07274, EC 2.5.1.47). Catalysed by cysteine synthase: Despr_2989.
* L-Histidinol => L-Histidine. L-Histidinol + 2 NAD+ + H2O <=> L-Histidine + 2 NADH + 2 H+ (R01158, EC 1.1.1.23). Catalysed by histidinol dehydrogenase: Despr_0907.
* L-Leucine <=> 4-Methyl-2-oxopentanoate. L-Leucine + 2-Oxoglutarate <=> 4-Methyl-2-oxopentanoate + L-Glutamate (R01090, EC 2.6.1.42). Catalysed by branched-chain amino acid aminotransferase: Despr_2691.

Modules complete in this genome:
* Lysine biosynthesis, DAP aminotransferase pathway, aspartate => lysine (M00527)
* Valine/isoleucine biosynthesis, pyruvate => valine / 2-oxobutanoate => isoleucine (M00019)
* Cysteine biosynthesis, serine => cysteine (M00021)
* Shikimate pathway, phosphoenolpyruvate + erythrose-4P => chorismate (M00022)
* Tryptophan biosynthesis, chorismate => tryptophan (M00023)
* Ornithine biosynthesis, glutamate => ornithine (M00028)
* Citrate cycle, first carbon oxidation, oxaloacetate => 2-oxoglutarate (M00010)
* Glycolysis, core module involving three-carbon compounds (M00002)
* PRPP biosynthesis, ribose-5P => PRPP (M00005)
* Proline biosynthesis, glutamate => proline (M00015)
* Leucine biosynthesis, 2-oxoisovalerate => 2-oxoisocaproate (M00432)
* Arginine biosynthesis, ornithine => arginine (M00844)
